Amino sugar and nucleotide sugar metabolism in Kamptonema formosum PCC 10802
Subsystem of Oscillatoria_sp__PCC_10802_net_KBase_model (jackmeersman/ComputationalBiologyResearch), a genome-scale metabolic model of Kamptonema formosum PCC 10802. It holds 14 reactions and 25 genes.
The model file names no subsystems; reactions are grouped by the subsystem or pathway that their identifiers have in BiGG, VMH, KEGG or MetaCyc, so a group may be only a fragment of its pathway.

1. CTP N acetylneuraminate cytidylyltransferase, EC 2.7.7.43
   CTP + Neu5Ac → PPi + H+ + CMP-N-acetylneuraminate  (cytosol_0)
   Genes: kb|g.30872.CDS.1732

2. CDP-3,6-dideoxy-D-glucose 2-epimerase, EC 5.1.3.10
   CDPparatose ⇌ CDPtyvelose  (cytosol_0)
   Genes: kb|g.30872.CDS.5534

3. N-Acetyl-D-glucosamine-6-phosphate amidohydrolase, EC 3.5.1.25
   H2O + N-Acetyl-D-glucosamine 6-phosphate ⇌ Acetate + D-Glucosamine phosphate  (cytosol_0)
   Genes: kb|g.30872.CDS.4616

4. D-Glucosamine 1-phosphate 1,6-phosphomutase, EC 5.4.2.10
   D-Glucosamine1-phosphate ⇌ D-Glucosamine phosphate  (cytosol_0)
   Genes: kb|g.30872.CDS.9439 or kb|g.30872.CDS.1345 or kb|g.30872.CDS.2728

5. N-Acetyl-D-glucosamine 6-phosphate 2-epimerase, EC 5.1.3.9
   N-Acetyl-D-glucosamine 6-phosphate ⇌ N-Acetylmannosamine 6-phosphate  (cytosol_0)
   Genes: kb|g.30872.CDS.2545

6. UDP-N-acetylmuramate:NADP+ oxidoreductase, EC 1.1.1.158, 1.3.1.98
   NADP + UDP-MurNAc ⇌ NADPH + H+ + UDP-N-acetylglucosamine enolpyruvate  (cytosol_0)
   Genes: kb|g.30872.CDS.4505

7. Phosphoenolpyruvate UDP N acetyl D glucosamine 1 carboxyvinyl transferase, EC 2.5.1.7
   UDP-N-acetylglucosamine + Phosphoenolpyruvate ⇌ Phosphate + UDP-N-acetylglucosamine enolpyruvate  (cytosol_0)
   Genes: kb|g.30872.CDS.6807

8. chitobiose N acetylglucosaminohydrolase, EC 3.2.1.52
   H2O + Chitobiose → 2 N-Acetyl-D-glucosamine  (cytosol_0)
   Genes: kb|g.30872.CDS.2475

9. Acetyl-CoA:D-glucosamine-1-phosphate N-acetyltransferase, EC 2.3.1.157
   Acetyl-CoA + D-Glucosamine1-phosphate → CoA + H+ + N-Acetyl-D-glucosamine1-phosphate  (cytosol_0)
   Genes: (kb|g.30872.CDS.114) and (kb|g.30872.CDS.114)

10. UTP:N-acetyl-alpha-D-glucosamine-1-phosphate uridylyltransferase, EC 2.7.7.23
   UTP + N-Acetyl-D-glucosamine1-phosphate ⇌ PPi + UDP-N-acetylglucosamine  (cytosol_0)
   Genes: ((kb|g.30872.CDS.114) and (kb|g.30872.CDS.114)) or ((kb|g.30872.CDS.7084))

11. UDP-N-acetyl-D-glucosamine 2-epimerase, EC 3.2.1.183, 5.1.3.14
   H2O + UDP-N-acetylglucosamine → UDP + N-Acetyl-D-mannosamine  (cytosol_0)
   Genes: kb|g.30872.CDS.5534

12. UDP-N-acetyl-D-glucosamine 4-epimerase, EC 5.1.3.2, 5.1.3.7
   UDP-N-acetylglucosamine ⇌ UDP-N-acetyl-D-galactosamine  (cytosol_0)
   Genes: kb|g.30872.CDS.6477 or kb|g.30872.CDS.4811 or kb|g.30872.CDS.306 or kb|g.30872.CDS.1877 or kb|g.30872.CDS.252 or kb|g.30872.CDS.8807 or kb|g.30872.CDS.691 or kb|g.30872.CDS.5895 or kb|g.30872.CDS.8422 or kb|g.30872.CDS.6416 or kb|g.30872.CDS.369 or kb|g.30872.CDS.1854

13. UDP-N-acetyl-D-glucosamine 2-epimerase, EC 5.1.3.14
   UDP-N-acetylglucosamine ⇌ UDP-N-acetyl-D-mannosamine  (cytosol_0)
   Genes: kb|g.30872.CDS.5534

14. ATP:D-galacturonate 1-phosphotransferase, EC 2.7.1.44
   ATP + D-Galacturonate ⇌ ADP + H+ + D-Galacturonate 1-phosphate  (cytosol_0)
   Genes: kb|g.30872.CDS.9338